Vitamin A metabolism in Escherichia coli KTE25
Subsystem of AGORA2 Escherichia coli KTE25, a genome-scale metabolic model of Escherichia coli KTE25, version 2.01. It holds 4 reactions and 13 genes.

reaction | equation | compartment | EC | gene rule | PMID
Retinol Dehydrogenase (All-Trans) | NAD+ + All-trans-Retinol ⇌ H+ + NADH + All-trans-Retinal | cytosol | 1.1.1.1, 1.1.1.105 | WEI_RS13275 or WEI_RS12370 or WEI_RS17800 or WP_001524289.1 or WEI_RS01450 or WP_001314371.1 or WEI_RS16075 or WP_001058802.1 or WEI_RS20335 | -
Retinol Isomerase (11-Cis) | All-trans-Retinol ⇌ 11-cis-retinol | cytosol | 5.2.1.7 | WP_001216325.1 | -
Long-Chain-Alcohol O-Fatty-Acyltransferase | Palmitoyl-CoA (n-C16:0CoA) + 11-cis-retinol ⇌ 11-Cis-Retinyl-Palmitate + CoA | cytosol | 2.3.1.75, 2.3.1.76, 2.3.1.135 | WP_000086709.1 or WEI_RS08470 or WP_001525294.1 | -
Acyl-CoA:retinol O-acyltransferase | Acyl coenzyme A + All-trans-Retinol ⇌ Retinyl Ester + CoA + H+ | cytosol | - | WEI_RS08470 or WP_001525294.1 or WP_000086709.1 | -